Phosphonate and phosphinate metabolism in Fusobacterium ulcerans
Subsystem of 861.5 (emmamglass/PATHGENN), a genome-scale metabolic model of Fusobacterium ulcerans. It holds 4 reactions and 6 genes.
The model file names no subsystems; reactions are grouped by the subsystem or pathway that their identifiers have in BiGG, VMH, KEGG or MetaCyc, so a group may be only a fragment of its pathway.
The model names genes by KEGG entries, such as vcy:IX92_06020. These are probably homologs, not this organism's own genes.

1. acetyl-CoA:demethylphosphinothricin N-acetyltransferase, EC 2.3.1.-, 2.3.1.183
   Demethylphosphinothricin + Acetyl-CoA ⇌ N-Adpt + CoA + H+  (cytosol)
   Genes: vcy:IX92_06020

2. (2-Aminoethyl)phosphonate:pyruvate aminotransferase, EC 2.6.1.37
   Ciliatine + Pyruvate ⇌ L-Alanine + Phosphonoacetaldehyde  (cytosol)
   Genes: meku:HUW50_16415 or tpk:JO40_09725 or ful:C4N20_00555

3. 2-Phosphonoacetaldehyde phosphonohydrolase, EC 3.11.1.1
   Phosphonoacetaldehyde + H2O → Phosphate + H+ + Acetaldehyde  (cytosol)
   Genes: ful:C4N20_00550

4. CTP:choline-phosphate cytidylyltransferase, EC 2.7.7.15
   2-Trimethylaminoethylphosphonate + CTP ⇌ CMP-2-trimethylaminoethylphosphonate + PPi + H+  (cytosol)
   Genes: amu:Amuc_1747